Entner-Doudoroff pathway III (semi-phosphorylative) in an organism or community that the file does not name
Subsystem of Rectum.out.p_ctg.gfa.seq.fa.len.linear.fa.bin.1271 (ParkinsonLab/ChickenGIT_modeling), a genome-scale metabolic model of an organism or community that the file does not name. It holds 11 reactions and 4 genes.

1. 2-phospho-D-glycerate hydro-lyase (phosphoenolpyruvate-forming), EC 4.2.1.11
   2-Phospho-D-glycerate <-> H2O + Phosphoenolpyruvate  (cytosol)
   Genes: sequence_1_155386_156660 or sequence_1_882749_881484

2. ATP:pyruvate 2-O-phosphotransferase, EC 2.7.1.40
   H+ + ADP + Phosphoenolpyruvate -> ATP + Pyruvate  (cytosol)
   Genes: sequence_1_243836_245200

3. GTP:pyruvate 2-O-phosphotransferase, EC 2.7.1.40
   H+ + Phosphoenolpyruvate + GDP -> Pyruvate + GTP  (cytosol)
   Genes: sequence_1_243836_245200

4. CTP:pyruvate 2-O-phosphotransferase, EC 2.7.1.40
   H+ + Phosphoenolpyruvate + CDP -> Pyruvate + CTP  (cytosol)
   Genes: sequence_1_243836_245200

5. UTP:pyruvate 2-O-phosphotransferase, EC 2.7.1.40
   H+ + UDP + Phosphoenolpyruvate -> Pyruvate + UTP  (cytosol)
   Genes: sequence_1_243836_245200

6. ITP:pyruvate 2-O-phosphotransferase, EC 2.7.1.40
   H+ + Phosphoenolpyruvate + IDP -> Pyruvate + ITP  (cytosol)
   Genes: sequence_1_243836_245200

7. dATP:pyruvate 2-O-phosphotransferase, EC 2.7.1.40
   H+ + Phosphoenolpyruvate + dADP -> Pyruvate + dATP  (cytosol)
   Genes: sequence_1_243836_245200

8. dGTP:pyruvate 2-O-phosphotransferase, EC 2.7.1.40
   H+ + Phosphoenolpyruvate + dGDP -> Pyruvate + dGTP  (cytosol)
   Genes: sequence_1_243836_245200

9. NTP:pyruvate O2-phosphotransferase, EC 2.7.1.40
   H+ + Phosphoenolpyruvate + NDP -> Pyruvate + NTP  (cytosol)
   Genes: sequence_1_243836_245200

10. 2-Phospho-D-glycerate 2,3-phosphomutase, EC 5.4.2.12
   2-Phospho-D-glycerate <-> 3-Phosphoglycerate  (cytosol)
   Genes: sequence_1_885283_883763

11. 3-Phospho-D-erythronate hydro-lyase, EC 4.2.1.11
   3-Phospho-D-erythronate <-> H2O + Phosphoenol-4-deoxy-3-tetrulosonate  (cytosol)
   Genes: sequence_1_155386_156660 or sequence_1_882749_881484

Genes: sequence_1_243836_245200, sequence_1_155386_156660, sequence_1_882749_881484, sequence_1_885283_883763